# Streptomycin biosynthesis - Azoarcus sp. DN11
KEGG pathway azd00521
Organism: Azoarcus sp. DN11 (Prokaryotes > Bacteria > Betaproteobacteria > Azoarcus)
Genes are placed on KEGG's reference pathway by orthology. The organism may not use every step.
Class: Metabolism > Biosynthesis of other secondary metabolites

## dTDP-L-Rha biosynthesis, Glc-1P => dTDP-L-Rha (module M00793, complete in this genome)
Step 1: D-Glucose 1-phosphate => dTDP-glucose. dTTP + D-Glucose 1-phosphate <=> Diphosphate + dTDP-glucose (R02328, EC 2.7.7.24). Catalysed by glucose-1-phosphate thymidylyltransferase: rfbA (CDA09_18425), rfbA (CDA09_20390).
Step 2: dTDP-glucose => dTDP-4-oxo-6-deoxy-D-glucose. dTDP-glucose <=> dTDP-4-oxo-6-deoxy-D-glucose + H2O (R06513, EC 4.2.1.46). Catalysed by dTDP-glucose 4,6-dehydratase: rfbB (CDA09_18430), rfbB (CDA09_20395).
Step 3: dTDP-4-oxo-6-deoxy-D-glucose <=> dTDP-4-dehydro-beta-L-rhamnose (R06514, EC 5.1.3.13). Catalysed by dTDP-4-dehydrorhamnose 3,5-epimerase: rfbC (CDA09_18420), rfbC (CDA09_20385).
Step 4: dTDP-4-dehydro-beta-L-rhamnose => dTDP-L-rhamnose. dTDP-L-rhamnose + NADP+ <=> dTDP-4-dehydro-beta-L-rhamnose + NADPH + H+ (R02777, EC 1.1.1.133). Catalysed by dTDP-4-dehydrorhamnose reductase: rfbD (CDA09_20380).

## Further reactions
D-Glucose 1-phosphate <=> D-Glucose 6-phosphate (R08639, EC 5.4.2.2). Catalysed by phosphomannomutase / phosphoglucomutase: CDA09_05385.
1D-myo-Inositol 3-phosphate => myo-Inositol. 1D-myo-Inositol 3-phosphate + H2O <=> myo-Inositol + Orthophosphate (R01187, EC 3.1.3.25). Catalysed by myo-inositol-1(or 4)-monophosphatase: CDA09_05175, CDA09_14990.
D-Glucose => D-Glucose 6-phosphate. ATP + D-Glucose <=> ADP + D-Glucose 6-phosphate (R00299, EC 2.7.1.2). Catalysed by glucokinase: CDA09_08845.

## Modules complete in this genome
dTDP-L-Rha biosynthesis, Glc-1P => dTDP-L-Rha (M00793)
